Miscellaneous in Klebsiella pneumoniae subsp pneumoniae WGLW2
Subsystem of AGORA2 Klebsiella pneumoniae subsp pneumoniae WGLW2, a genome-scale metabolic model of Klebsiella pneumoniae subsp pneumoniae WGLW2, version 2.01. It holds 19 reactions and 49 genes.
Reactions are grouped by the subsystem they have in other AGORA2 strains.

1. ADP:alpha-D-aldose-1-phosphate adenylyltransferase
   ADP + beta-L-Aldose 1-phosphate <=> ADP-aldose + hydrogenphosphate  (cytoplasm)
   Genes: WP_004181094.1

2. Amide hydrolase
   Amide + Water <=> R total + Ammonium  (cytoplasm)
   Genes: WP_004177969.1 or HMPREF1306_RS02685 or HMPREF1306_RS14945

3. cyclic 2,3-diphosphoglycerate synthase
   2,3-bisphosphonato-D-glycerate(5-) + ATP + proton <=> ADP + Cyclic 2,3-bisphospho-D-glycerate + hydrogenphosphate  (cytoplasm)
   Genes: WP_004181093.1 or HMPREF1306_RS08140

4. D-Glyceraldehyde 3-phosphate phosphatase
   L-arginine + Glyceraldehyde 3-phosphate <=> proton + L-N2-(2-Carboxyethyl)arginine + hydrogenphosphate  (cytoplasm)
   Genes: WP_002918382.1 or HMPREF1306_RS05805

5. Carboxylic Acid Dissociation, EC 4.2.1.1
   Carbon dioxide + Water <=> proton + Bicarbonate  (cytoplasm)
   Genes: HMPREF1306_RS13535 or WP_002907811.1 or HMPREF1306_RS24545 or WP_004178402.1 or HMPREF1306_RS23120 or WP_002888821.1 or WP_004179084.1 or WP_004178900.1

6. Carboxylesterase, EC 3.1.1.1, 3.1.1.84, 3.1.1.56
   cocaine(1+) + Water => benzoate + ecgoninium methyl ester(1+) + proton  (cytoplasm)
   Genes: WP_032428977.1

7. Peptidylproline Cis-Trans-Isomerase, EC 5.2.1.8
   Peptidylproline-(Omega=0) <=> Peptidylproline-(Omega=180)  (cytoplasm)
   Genes: WP_002920140.1 or WP_004178750.1

8. Aminoacyl-tRNA Aminoacylhydrolase, EC 3.1.1.29
   N-Substituted-Aminoacyl-tRNA + Water => N-Substituted-Amino-Acid + tRNA  (cytoplasm)
   Genes: HMPREF1306_RS02335

9. Peptide-L-Aspartate, 2-Oxoglutarate:Oxygen Oxidoreductase (3-Hydroxylating), EC 1.14.11.16
   Peptide-L-Aspartate + 2-Oxoglutarate + O2 => Peptide-3-Hydroxy-L-Aspartate + Carbon dioxide + Succinate  (cytoplasm)
   Genes: WP_004179258.1 or HMPREF1306_RS18440 or WP_032422755.1

10. GTP:5-Hydroxy-L-Lysine O-Phosphotransferase, EC 2.7.1.81
   GTP + erythro-5-hydroxy-L-lysinium(1+) <=> 5-phosphonooxy-L-lysine + GDP  (cytoplasm)
   Genes: WP_002913833.1

11. 2-Oxo-acid carboxy-lyase
   2-Oxocarboxylate + proton <=> Aldehyde + Carbon dioxide  (cytoplasm)
   Genes: HMPREF1306_RS09875

12. primary_alcohol:NAD+ oxidoreductase
   Primary alcohol + Nicotinamide adenine dinucleotide <=> Aldehyde + proton + Nicotinamide adenine dinucleotide - reduced  (cytoplasm)
   Genes: HMPREF1306_RS12550 or HMPREF1306_RS24555 or WP_004151164.1 or HMPREF1306_RS15510 or WP_004188256.1 or WP_004179634.1 or HMPREF1306_RS0127105 or WP_004178400.1 or HMPREF1306_RS15120 or HMPREF1306_RS04470 or HMPREF1306_RS03690 or WP_004179774.1 or HMPREF1306_RS14360 or WP_004179846.1

13. alcohol:NAD+ oxidoreductase
   2-Hydroxymethylnaphthalene + Nicotinamide adenine dinucleotide <=> 2-Naphthaldehyde + proton + Nicotinamide adenine dinucleotide - reduced  (cytoplasm)
   Genes: HMPREF1306_RS0127105 or WP_004179634.1 or WP_004188256.1 or WP_004179846.1 or WP_004179774.1 or HMPREF1306_RS14360 or HMPREF1306_RS04470 or HMPREF1306_RS15120 or HMPREF1306_RS03690 or WP_004178400.1 or HMPREF1306_RS15510 or WP_004151164.1 or HMPREF1306_RS24555 or HMPREF1306_RS12550

14. alcohol:NAD+ oxidoreductase
   1-Hydroxymethylnaphthalene + Nicotinamide adenine dinucleotide <=> 1-Naphthaldehyde + proton + Nicotinamide adenine dinucleotide - reduced  (cytoplasm)
   Genes: HMPREF1306_RS12550 or WP_004151164.1 or HMPREF1306_RS15510 or HMPREF1306_RS24555 or HMPREF1306_RS04470 or HMPREF1306_RS15120 or HMPREF1306_RS03690 or WP_004178400.1 or WP_004179846.1 or WP_004179774.1 or HMPREF1306_RS14360 or WP_004179634.1 or HMPREF1306_RS0127105 or WP_004188256.1

15. Orthophosphoric-monoester phosphohydrolase (alkaline optimum)
   Water + Phosphate monoester <=> proton + alcohol + hydrogenphosphate  (cytoplasm)
   Genes: WP_004176742.1 or WP_004151530.1

16. NAD+:peptide-diphthamide N-(ADP-D-ribosyl)transferase
   Nicotinamide adenine dinucleotide + Peptide diphthamide <=> proton + Nicotinamide + Peptide N-(ADP-D-ribosyl)diphthamide  (cytoplasm)
   Genes: HMPREF1306_RS23820 or WP_004178548.1

17. [Acetyl-CoA carboxylase] phosphate phosphohydrolase
   [Acetyl-CoA carboxylase] phosphate + Water <=> [Acetyl-CoA carboxylase] + proton + hydrogenphosphate  (cytoplasm)
   Genes: WP_004213675.1

18. Peroxidase (Multiple Substrates), EC 1.11.1.21, 1.11.1.6, 1.11.1.7
   Hydrogen peroxide + methanol => formaldehyde + 2 Water  (cytoplasm)
   Genes: HMPREF1306_RS17300 or WP_000076364.1 or HMPREF1306_RS14545 or HMPREF1306_RS01760 or WP_004179304.1 or HMPREF1306_RS14545

19. Secondary_alcohol:NAD+ oxidoreductase
   Secondary alcohol + Nicotinamide adenine dinucleotide <=> proton + Ketone + Nicotinamide adenine dinucleotide - reduced  (cytoplasm)
   Genes: HMPREF1306_RS24555 or WP_004151164.1 or HMPREF1306_RS15510 or HMPREF1306_RS12550 or WP_004188256.1 or HMPREF1306_RS0127105 or WP_004179634.1 or WP_004179774.1 or HMPREF1306_RS14360 or WP_004179846.1 or WP_004178400.1 or HMPREF1306_RS03690 or HMPREF1306_RS15120 or HMPREF1306_RS04470

Genes: WP_004181094.1, WP_004177969.1, HMPREF1306_RS02685, HMPREF1306_RS14945, WP_004181093.1, HMPREF1306_RS08140, WP_002918382.1, HMPREF1306_RS05805, HMPREF1306_RS13535, WP_002907811.1, HMPREF1306_RS24545, WP_004178402.1, HMPREF1306_RS23120, WP_002888821.1, WP_004179084.1, WP_004178900.1, WP_032428977.1, WP_002920140.1, WP_004178750.1, HMPREF1306_RS02335, WP_004179258.1, HMPREF1306_RS18440, WP_032422755.1, WP_002913833.1, HMPREF1306_RS09875, HMPREF1306_RS0127105, WP_004179634.1, WP_004188256.1, WP_004179846.1, WP_004179774.1, HMPREF1306_RS14360, HMPREF1306_RS04470, HMPREF1306_RS15120, HMPREF1306_RS03690, WP_004178400.1, HMPREF1306_RS15510, WP_004151164.1, HMPREF1306_RS24555, HMPREF1306_RS12550, WP_004176742.1, WP_004151530.1, HMPREF1306_RS23820, WP_004178548.1, WP_004213675.1, HMPREF1306_RS17300, WP_000076364.1, HMPREF1306_RS14545, HMPREF1306_RS01760, WP_004179304.1